Pathway: RNA degradation - Brucella abortus BDW
KEGG pathway babb03018
Organism: Brucella abortus BDW (Prokaryotes > Bacteria > Alphaproteobacteria > Brucella)
Genes are placed on KEGG's reference pathway by orthology. The organism may not use every step.
Class: Genetic Information Processing > Folding, sorting and degradation

The correct processing, quality control and turnover of cellular RNA molecules are critical to many aspects in the expression of genetic information. In eukaryotes, two major pathways of mRNA decay exist and both pathways are initiated by poly(A) shortening of the mRNA. In the 5' to 3' pathway, this is followed by decapping which then permits the 5' to 3' exonucleolytic degradation of transcripts. In the 3' to 5' pathway, the exosome, a large multisubunit complex, plays a key role. The exosome exists in archaeal cells, too. In bacteria, endoribonuclease E, a key enzyme involved in RNA decay and processing, organizes a protein complex called degradosome. RNase E or R interacts with the phosphate-dependent exoribonuclease polynucleotide phosphorylase, DEAD-box helicases, and additional factors in the RNA-degrading complex.

Genes:
* rppH (DK48_337): RNA pyrophosphohydrolase [K08311; EC 3.6.1.-]
* DK48_1197: ribonuclease, Rne/Rng family domain protein [K08300; EC 3.1.26.12]
* eno (DK48_981): phosphopyruvate hydratase [K01689; EC 4.2.1.11]
* pnp (DK48_20): polyribonucleotide nucleotidyltransferase [K00962; EC 2.7.7.8]
* DK48_1063: hypothetical protein [K11927; EC 5.6.2.7]
* rnr (DK48_3194): ribonuclease R [K12573; EC 3.1.13.1]
* DK48_1985: hypothetical protein [K05592; EC 5.6.2.7]
* rho (DK48_122): transcription termination factor Rho [K03628]
* DK48_1285: metallo-beta-lactamase superfamily protein [K12574; EC 3.1.-.-]
* dnaK (DK48_60): chaperone protein DnaK [K04043]
* groL (DK48_2506): chaperonin GroL [K04077; EC 5.6.1.7]
* hfq (DK48_1000): RNA chaperone Hfq [K03666]
* ppk1 (DK48_1349): polyphosphate kinase 1 [K00937; EC 2.7.4.1]
* ppk2 (DK48_1780): polyphosphate kinase 2 [K22468; EC 2.7.4.34]
* DK48_593: poly A polymerase head domain protein [K00970; EC 2.7.7.19]
